# De Novo Triacylglycerol Biosynthesis TG(16:0/24:0/16:1(9Z)) (SMP0017745, PW018620)

Organism: Homo sapiens
Category: Metabolite Pathway / Metabolic

## Summary
A triglyceride (TG, triacylglycerol, TAG, or triacylglyceride) is an ester derived from glycerol and three fatty acids. Triglycerides are the main constituents of body fat in humans and other animals, as well as vegetable fat. They are also present in the blood to enable the bidirectional transference of adipose fat and blood glucose from the liver, and are a major component of human skin oils. (Wikipedia) De novo biosynthesis of triglycerides is also known as the phosphatidic acid pathway, and it is mainly associated with the liver and adipose tissue. All membrane-localized enzymes are coloured dark green in the image. First, dihydroxyacetone phosphate (or glycerone phosphate) from glycolysis is used by the cytosolic enzyme glycerol-3-phosphate dehydrogenase [NAD(+)] to synthesize sn-glycerol 3-phosphate. Second, the mitochondrial outer membrane enzyme glycerol-3-phosphate acyltransferase esterifies an acyl-group to the sn-1 position of sn-glycerol 3-phosphate to form 1-acyl-sn-glycerol 3-phosphate (lysophosphatidic acid or LPA). The next three steps are localized to the endoplasmic reticulum membrane. The enzyme 1-acyl-sn-glycerol-3-phosphate acyltransferase converts LPA into phosphatidic acid (1,2-diacyl-sn-glycerol 3-phosphate) by esterifying an acyl-group to the sn-2 position of the glycerol backbone. Next, magnesium-dependent phosphatidate phosphatase catalyzes the conversion of phosphatidic acid into diacylglycerol. Last, the enzyme diacylglycerol O-acyltransferase synthesizes triacylglycerol from diacylglycerol and a fatty acyl-CoA.

## Reactions
1. NADH + Dihydroxyacetone phosphate + Hydrogen Ion => NAD + Glycerol 3-phosphate; enzyme: Glycerol-3-phosphate dehydrogenase [NAD(+)], cytoplasmic (GPD1)
2. Palmityl-CoA + Glycerol 3-phosphate => Coenzyme A + LPA(16:0/0:0); enzyme: Glycerol-3-phosphate acyltransferase 1, mitochondrial (GPAM)
3. Tetracosanoyl-CoA + LPA(16:0/0:0) => Coenzyme A + PA(16:0/24:0); enzyme: 1-acyl-sn-glycerol-3-phosphate acyltransferase alpha (AGPAT1)
4. Water + PA(16:0/24:0) => DG(16:0/24:0/0:0) + Phosphate; enzyme: Phosphatidate phosphatase LPIN1 (LPIN1)
5. DG(16:0/24:0/0:0) + Palmitoleyl-CoA => Coenzyme A + TG(16:0/24:0/16:1(9Z)); enzyme: Diacylglycerol O-acyltransferase 1 (DGAT1)

## Linked pathways
Glycolysis via Dihydroxyacetone phosphate

## Proteins
Glycerol-3-phosphate acyltransferase 1, mitochondrial (GPAM, Q9HCL2); Glycerol-3-phosphate dehydrogenase [NAD(+)], cytoplasmic (GPD1, P21695); 1-acyl-sn-glycerol-3-phosphate acyltransferase alpha (AGPAT1, Q99943); Diacylglycerol O-acyltransferase 1 (DGAT1, O75907); Phosphatidate phosphatase LPIN1 (LPIN1, Q14693)

## Metabolites
Coenzyme A; DG(16:0/24:0/0:0); Dihydroxyacetone phosphate; Glycerol 3-phosphate; Hydrogen Ion; LPA(16:0/0:0); NAD; NADH; PA(16:0/24:0); Palmitoleyl-CoA; Palmityl-CoA; Phosphate; TG(16:0/24:0/16:1(9Z)); Tetracosanoyl-CoA; Water

## References
PMID 18238778, PMID 21873652, PMID 16214399, PMID 8944226, PMID 24549054, PMID 7772607, PMID 14702039, PMID 17974005